One subsystem of AGORA2 Escherichia coli TW14301, a genome-scale metabolic model of Escherichia coli TW14301, version 2.01: 13 reactions and 13 genes.

- N-acetylneuraminate → N-acetyl-D-mannosamine + Pyruvate in the cytosol. N-Acetylneuraminate lyase (EC 4.1.3.3), encoded by ECTW14301_RS06070.
- N-acetyl-D-mannosamine + ATP → N-acetyl-D-mannosamine 6-phosphate(2-) + ADP + H+ in the cytosol. N-Acetyl-D-Mannosamine Kinase (EC 2.7.1.60), encoded by ECTW14301_RS06085.
- N-acetyl-D-mannosamine 6-phosphate(2-) ⇌ N-acetyl-D-glucosamine 6-phosphate(2-) in the cytosol. N-acetylmannosamine 6-phosphate epimerase (EC 5.1.3.9), encoded by ECTW14301_RS06080.
- N-acetyl-D-glucosamine 6-phosphate(2-) + H2O → Acetate + D-Glucosamine 6-phosphate in the cytosol. N-Acetylglucosamine-6-Phosphate Deacetylase (EC 3.5.1.25), encoded by ECTW14301_RS20750.
- D-Glucosamine 6-phosphate + H2O → D-Fructose 6-phosphate + Ammonium in the cytosol. Glucosamine-6-Phosphate Deaminase (EC 3.5.99.6), encoded by ECTW14301_RS20745.
- D-Fructose 6-phosphate + L-glutamine → D-Glucosamine 6-phosphate + L-glutamate in the cytosol. Glutamine-Fructose-6-Phosphate Transaminase (EC 2.6.1.16), encoded by 1005526.3.4505.peg.
- H2O + UDP-N-acetyl-alpha-D-glucosamine(2-) ⇌ N-acetyl-D-mannosamine + H+ + UDP in the cytosol. UDP-N-acetyl-D-glucosamine 2-epimerase (Hydrolysis) (EC 3.2.1.183, 5.1.3.14, 5.1.3.7), encoded by ECTW14301_RS03135.
- N-Acetyl-D-glucosamine 1-phosphate + H+ + UTP → Diphosphate + UDP-N-acetyl-alpha-D-glucosamine(2-) in the cytosol. UDP-N-Acetylglucosamine Diphosphorylase (EC 2.7.7.23), encoded by 1005526.3.4506_5_4.peg.
- UDP-N-acetyl-alpha-D-glucosamine(2-) ⇌ UDP-N-acetyl-D-mannosamine in the cytosol. UDP-N-acetylglucosamine 2-epimerase (EC 5.1.3.14), encoded by ECTW14301_RS03135.
- H2O + 2 NAD+ + UDP-N-acetyl-D-mannosamine → 3 H+ + 2 NADH + UDP-N-acetyl-D-mannosaminouronate in the cytosol. UDP-N-acetyl-D-mannosamine oxidoreductase (EC 1.1.1.336), encoded by ECTW14301_RS03130.
- UDP-N-acetyl-alpha-D-glucosamine(2-) ⇌ UDP-N-acetyl-D-galactosamine(2-) in the cytosol. UDP-N-Acetylglucosamine 4-Epimerase (EC 5.1.3.7), encoded by ECTW14301_RS20355 or (ECTW14301_RS20355 or ECTW14301_RS11985).
- (R)-3-Hydroxytetradecanoyl-[acyl-carrier protein] + UDP-N-acetyl-alpha-D-glucosamine(2-) ⇌ acyl carrier protein + UDP-3-O-(3-hydroxytetradecanoyl)-N-acetylglucosamine in the cytosol. UDP-N-acetylglucosamine acyltransferase (EC 2.3.1.129), encoded by ECTW14301_RS23235.
- Phosphoenolpyruvate + UDP-N-acetyl-alpha-D-glucosamine(2-) ⇌ phosphate + UDP-N-acetyl-3-O-(1-carboxyvinyl)-D-glucosamine in the cytosol. UDP-N-acetylglucosamine 1-carboxyvinyltransferase (EC 2.5.1.7), encoded by ECTW14301_RS06215.

Subsystem: Aminosugar metabolism